One subsystem of bin88.mdl (vicru93/Community-scale-metabolic-modelling-in-AD), a genome-scale metabolic model of an organism or community that the file does not name: 5 reactions and 3 genes.
The model file names no subsystems; reactions are grouped by the subsystem or pathway that their identifiers have in BiGG, VMH, KEGG or MetaCyc, so a group may be only a fragment of its pathway.

reaction | equation | compartment | EC | gene rule | PMID
GTP 7,8-8,9-dihydrolase | H2O + GTP → Formate + H+ + 7,8-Dihydroneopterin 3'-triphosphate | cytosol | 3.5.4.16 | bin88.fa_assembly.RAST.CDS.1765 | -
1,4-dihydroxy-2-naphthoate octaprenyltransferase | 1-4-Dihydroxy-2-naphthoate + Farnesylfarnesylgeraniol → CO2 + PPi + 2-Demethylmenaquinol 8 | cytosol | 2.5.1.74 | - | -
S-adenosylmethione:2-demthylmenaquinole methyltransferase (menaquinone 8) | S-Adenosyl-L-methionine + 2-Demethylmenaquinol 8 ⇌ S-Adenosyl-homocysteine + H+ + Menaquinol 8 | cytosol | 2.1.1.163 | bin88.fa_assembly.RAST.CDS.457_mRNA and bin88.fa_assembly.RAST.CDS.457 | -
5-demethylubiquinone-8 methyltransferase | 2-Octaprenyl-3-methyl-5-hydroxy-6-methoxy-1,4-benzoquinol + S-Adenosyl-L-methionine → S-Adenosyl-homocysteine + H+ + Ubiquinol-8 | cytosol | 2.1.1.64 | - | -
2-Octaprenyl-6-methoxy-benzoquinol methylase | S-Adenosyl-L-methionine + 2-Octaprenyl-6-methoxy-1,4-benzoquinol → S-Adenosyl-homocysteine + H+ + 2-Octaprenyl3-methyl-6-methoxy- 1,4-benzoquinol | cytosol | 2.1.1.201 | - | -

Genes: bin88.fa_assembly.RAST.CDS.1765, bin88.fa_assembly.RAST.CDS.457_mRNA, bin88.fa_assembly.RAST.CDS.457

Subsystem: superpathway of chorismate metabolism